Vitamin B6 metabolism in Neisseria meningitidis LNP21362
Subsystem of 1386087.3 (emmamglass/PATHGENN), a genome-scale metabolic model of Neisseria meningitidis LNP21362. It holds 9 reactions and 7 genes.
The model file names no subsystems; reactions are grouped by the subsystem or pathway that their identifiers have in BiGG, VMH, KEGG or MetaCyc, so a group may be only a fragment of its pathway.
Identifiers like mass:CR152_11255 are KEGG genes, often of other species, which seem to stand in for this genome's matching genes.

reaction | equation | compartment | EC | gene rule | PMID
1.4.3.5 (Plastidal) | Pyridoxamine phosphate + H2O + O2 => NH3 + Pyridoxal phosphate + H2O2 | cytosol | 1.4.3.5 | mass:CR152_11255 or nme:NMB1360 | -
Pyridoxine:oxygen oxidoreductase (deaminating) | Pyridoxol + O2 => Pyridoxal + H2O2 | cytosol | 1.1.3.12, 1.4.3.5 | mass:CR152_11255 or nme:NMB1360 | -
Pyridoxamine:oxygen oxidoreductase (deaminating) | PM + H2O + O2 => NH3 + H2O2 + Pyridoxal | cytosol | 1.4.3.5 | mass:CR152_11255 or nme:NMB1360 | -
O-Phospho-4-hydroxy-L-threonine:2-oxoglutarate aminotransferase | 4-(Phosphonooxy)-threonine + 2-Oxoglutarate <=> 2-Oxo-3-hydroxy-4-phosphobutanoate + L-Glutamate | cytosol | 2.6.1.52 | nmw:NMAA_1357 | -
O-Phospho-4-hydroxy-L-threonine phospho-lyase (adding water) | H2O + 4-(Phosphonooxy)-threonine => 4-Hydroxy-L-threonine + Phosphate | cytosol | 4.2.3.1 | nmi:NMO_1082 | -
NAD-dependent threonine 4-phosphate dehydrogenase | NAD + 4-(Phosphonooxy)-threonine <=> 2-Amino-3-oxo-4-phosphonooxybutyrate + NADH + H+ | cytosol | 1.1.1.262 | nmp:NMBB_0207 | -
rxn05116 | H+ + 2-Amino-3-oxo-4-phosphonooxybutyrate => CO2 + 3-Amino-2-oxopropyl phosphate | cytosol | - | nmp:NMBB_0207 | -
pyridoxine 5'-phosphate synthase | 3-Amino-2-oxopropyl phosphate + 1-deoxy-D-xylulose5-phosphate => 2 H2O + Phosphate + H+ + Pyridoxine phosphate | cytosol | 2.6.99.2 | ngk:NGK_1790 or ctt:CtCNB1_0984 | -
1.4.3.5 (Plastidal) | O2 + Pyridoxine phosphate => Pyridoxal phosphate + H2O2 | cytosol | 1.4.3.5 | mass:CR152_11255 or nme:NMB1360 | -

Genes: mass:CR152_11255, nme:NMB1360, nmw:NMAA_1357, ngk:NGK_1790, ctt:CtCNB1_0984, nmi:NMO_1082, nmp:NMBB_0207